One subsystem of 47886.11 (emmamglass/ProbioticsAndWomensHealth), a genome-scale metabolic model of Pseudomonas luteola: 22 reactions and 41 genes.
The model file names no subsystems; reactions are grouped by the subsystem or pathway that their identifiers have in BiGG, VMH, KEGG or MetaCyc, so a group may be only a fragment of its pathway.
Identifiers like hgn:E6W36_08880 are KEGG genes, often of other species, which seem to stand in for this genome's matching genes.

reaction | equation | compartment | EC | gene rule | PMID
2-Oxosuccinamate amidohydrolase | 2-Oxosuccinamate + H2O <=> NH3 + Oxaloacetate | cytosol | 3.5.1.-, 3.5.1.3 | hgn:E6W36_08880 or plul:FOB45_20310 | -
2-oxoglutarate-glutamate aminotransferase | L-Aspartate + 2-Oxoglutarate <=> Oxaloacetate + L-Glutamate | cytosol | 2.6.1.1 | mhd:Marky_0033 or pmut:DPM13_18890 or plul:FOB45_15450 | -
Glucosamine--Fructose-6-Phosphate Aminotransferase (Isomerizing) | L-Glutamine + D-fructose-6-phosphate <=> D-Glucosamine phosphate + L-Glutamate | cytosol | 2.6.1.16 | red:roselon_00100 or por:APT59_00775 or plul:FOB45_25370 or plul:FOB45_08555 | -
Glutamate-Ammonia Ligase | ATP + NH3 + L-Glutamate => ADP + Phosphate + L-Glutamine + H+ | cytosol | 6.3.1.2 | plul:FOB45_08670 or plul:FOB45_24965 or plul:FOB45_26390 or plul:FOB45_08680 | -
GLUN | H2O + L-Glutamine => NH3 + L-Glutamate | cytosol | 3.5.1.2, 3.5.1.38, 6.3.5.4 | haxi:HAALTHF_04080n or plul:FOB45_21260 or plul:FOB45_23025 or hht:F506_08165 or plul:FOB45_23015 | -
L-Glutamate:NAD+ oxidoreductase (deaminating) | H2O + NAD + L-Glutamate <=> NADH + NH3 + 2-Oxoglutarate + H+ | cytosol | 1.4.1.2, 1.4.1.3, 1.4.1.4 | zdf:AN401_08470 or com:CMT41_08700 or plul:FOB45_17115 | -
Glutamate Dehydrogenase 2 | H2O + NADP + L-Glutamate <=> NADPH + NH3 + 2-Oxoglutarate + H+ | cytosol | 1.4.1.3, 1.4.1.4 | zdf:AN401_08470 or plul:FOB45_21795 or plul:FOB45_21800 | -
ALT | 2-Oxoglutarate + L-Alanine <=> Pyruvate + L-Glutamate | cytosol | 2.6.1.2 | lhk:LHK_02491 or plul:FOB45_12555 | -
Gaba Transaminase | 2-Oxoglutarate + GABA <=> L-Glutamate + 4-Oxobutanoate | cytosol | 2.6.1.19 | plul:FOB45_24940 or plul:FOB45_08590 | -
GOGAT | NADP + 2 L-Glutamate <=> NADPH + 2-Oxoglutarate + L-Glutamine + H+ | cytosol | 1.4.1.13 | plul:FOB45_21795 or plul:FOB45_21800 | -
2-Oxoglutaramate amidohydrolase | 2-Oxoglutaramate + H2O <=> NH3 + 2-Oxoglutarate | cytosol | 3.5.1.-, 3.5.1.111, 3.5.1.3 | hgn:E6W36_08880 or plul:FOB45_20310 | -
AS | H2O + ATP + L-Aspartate + L-Glutamine => PPi + AMP + L-Glutamate + 2 H+ + L-Asparagine | cytosol | 6.3.5.4 | plul:FOB45_11515 or brn:D1F64_16755 | -
(S)-1-Pyrroline-5-Carboxylate:Nadp+ Oxidoreductase | 2 H2O + NADP + 1-Pyrroline-5-carboxylate <=> NADPH + L-Glutamate + H+ | cytosol | 1.5.1.12 | plul:FOB45_07605 | -
1-Pyrroline-5-Carboxylate Dehydrogenase | 2 H2O + NAD + 1-Pyrroline-5-carboxylate <=> NADH + L-Glutamate + H+ | cytosol | 1.5.1.12 | plul:FOB45_07605 | -
ASNN | L-Asparagine + H2O => NH3 + L-Aspartate | cytosol | 3.5.1.1, 3.5.1.38 | plul:FOB45_24630 or plul:FOB45_25495 or hht:F506_08165 | -
ARGSS | ATP + L-Aspartate + Citrulline => L-Argininosuccinate + PPi + AMP + 2 H+ | cytosol | 6.3.4.5 | plul:FOB45_17895 | -
2-(Nomega-L-arginino)succinate arginine-lyase (fumarate-forming) | L-Argininosuccinate <=> L-Arginine + Fumarate | cytosol | 4.3.2.1 | plul:FOB45_24315 or mlo:mll9226 | -
L-Aspartate ammonia-lyase | L-Aspartate <=> NH3 + Fumarate | cytosol | 3.5.1.38, 4.3.1.1 | nev:NTE_00759 or plul:FOB45_25505 | -
Aspartate Racemase | L-Aspartate <=> D-Aspartate | cytosol | 5.1.1.13 | plul:FOB45_07765 | -
L-ASPARTATE-OXIDASE-RXN | H2O + O2 + L-Aspartate => NH3 + H2O2 + Oxaloacetate | cytosol | 1.4.3.16, 1.4.3.2 | plul:FOB45_18850 or rme:Rmet_4301 | -
Succinate-Semialdehyde Dehydrogenase (Nad(P)+) | H2O + NADP + 4-Oxobutanoate <=> NADPH + Succinate + 2 H+ | cytosol | 1.2.1.16, 1.2.1.79 | plul:FOB45_08585 | -
Succinate-semialdehyde dehydrogenase | H2O + NAD + 4-Oxobutanoate <=> NADH + Succinate + 2 H+ | cytosol | 1.2.1.16, 1.2.1.24 | plul:FOB45_08585 | -

Subsystem: Alanine, aspartate and glutamate metabolism